KBase model GCF_000215705.1: Purine metabolism
Organism: Ramlibacter tataouinensis TTB310
49 reactions and 50 genes.
The model file names no subsystems; reactions are grouped by the subsystem or pathway that their identifiers have in BiGG, VMH, KEGG or MetaCyc, so a group may be only a fragment of its pathway.

1. hypoxanthine:NAD+ oxidoreductase (rxn01297_c0), EC 1.17.1.4
   H2O + NAD + HYXN <=> NADH + H+ + XAN  (cytosol)
   Genes: (RTA_RS01845 and RTA_RS00110 and RTA_RS02415) or RTA_RS16550 or RTA_RS16545 or RTA_RS16545
   KEGG R01768

2. xanthine:NAD+ oxidoreductase (rxn01522_c0), EC 1.1.1.204, 1.17.1.4
   H2O + NAD + XAN => NADH + H+ + Urate  (cytosol)
   Genes: (RTA_RS01845 and RTA_RS00110 and RTA_RS02415) or (RTA_RS16545 and RTA_RS16550)
   KEGG R02103

3. XMP:pyrophosphate phosphoribosyltransferase (rxn01544_c0), EC 2.4.2.22, 2.4.2.8
   PRPP + XAN => PPi + H+ + XMP  (cytosol)
   Genes: RTA_RS09775
   KEGG R02142

4. Xanthosine-5'-phosphate:L-glutamine amido-ligase (AMP-forming) (rxn00917_c0), EC 6.3.5.2
   H2O + ATP + L-Glutamine + XMP => PPi + AMP + L-Glutamate + 3 H+ + GMP  (cytosol)
   Genes: RTA_RS10125
   KEGG R01231

5. inosine-5'-phosphate:NADP+ oxidoreductase (aminating) (rxn00837_c0), EC 1.6.6.8, 1.7.1.7
   NADPH + 2 H+ + GMP => NADP + NH3 + IMP  (cytosol)
   Genes: RTA_RS06520
   KEGG R01134

6. IMP:L-aspartate ligase (GDP-forming) (rxn00838_c0), EC 6.3.4.4
   GTP + L-Aspartate + IMP => Phosphate + GDP + 2 H+ + Adenylosuccinate  (cytosol)
   Genes: RTA_RS09770
   KEGG R01135

7. N6-(1,2-dicarboxyethyl)AMP AMP-lyase (fumarate-forming) (rxn00800_c0), EC 4.3.2.2
   Adenylosuccinate <=> AMP + Fumarate  (cytosol)
   Genes: RTA_RS19055
   KEGG R01083

8. 1-(5'-Phosphoribosyl)-5-amino-4-(N-succinocarboxamide)-imidazole AMP-lyase (rxn03136_c0), EC 4.3.2.2
   SAICAR <=> H+ + Fumarate + AICAR  (cytosol)
   Genes: RTA_RS19055
   KEGG R04559

9. 10-Formyltetrahydrofolate:5'-phosphoribosyl-5-amino-4-imidazolecarboxamide formyltransferase (rxn03137_c0), EC 2.1.2.3
   10-Formyltetrahydrofolate + AICAR <=> Tetrahydrofolate + FAICAR  (cytosol)
   Genes: RTA_RS17515
   KEGG R04560

10. 10-Formyltetrahydrofolate:5'-phosphoribosylglycinamide formyltransferase (rxn03004_c0), EC 2.1.2.2
   10-Formyltetrahydrofolate + GAR <=> H+ + Tetrahydrofolate + N-Formyl-GAR  (cytosol)
   Genes: RTA_RS16220
   KEGG R04325

11. 5'-Phosphoribosylformylglycinamide:L-glutamine amido-ligase (ADP-forming) (rxn03084_c0), EC 6.3.5.3
   H2O + ATP + L-Glutamine + N-Formyl-GAR => ADP + Phosphate + L-Glutamate + H+ + 5'-Phosphoribosylformylglycinamidine  (cytosol)
   Genes: RTA_RS10415
   KEGG R04463

12. 2-(Formamido)-N1-(5-phosphoribosyl)acetamidine cyclo-ligase (ADP-forming) (rxn02937_c0), EC 6.3.3.1
   ATP + 5'-Phosphoribosylformylglycinamidine <=> ADP + Phosphate + H+ + AIR  (cytosol)
   Genes: RTA_RS14245
   KEGG R04208

13. IMP 1,2-hydrolase (decyclizing) (rxn00832_c0), EC 2.1.2.3, 3.5.4.10
   H2O + IMP <=> FAICAR  (cytosol)
   Genes: RTA_RS17515
   KEGG R01127

14. Inosine 5'-monophosphate phosphohydrolase (rxn00831_c0), EC 3.1.3.5, 3.1.3.99
   H2O + IMP => Phosphate + Inosine  (cytosol)
   Genes: RTA_RS17935
   KEGG R01126

15. IMP:NAD+ oxidoreductase (rxn00834_c0), EC 1.1.1.205
   H2O + NAD + IMP <=> NADH + H+ + XMP  (cytosol)
   Genes: RTA_RS07460 and RTA_RS10110
   KEGG R01130

16. Xanthosine 5'-phosphate phosphohydrolase (rxn01961_c0), EC 3.1.3.5
   H2O + XMP => Phosphate + Xanthosine  (cytosol)
   Genes: RTA_RS17935
   KEGG R02719

17. Guanosine 5'-monophosphate phosphohydrolase (rxn00913_c0), EC 3.1.3.5
   H2O + GMP => Phosphate + Guanosine  (cytosol)
   Genes: RTA_RS17935
   KEGG R01227

18. ATP:GMP phosphotransferase (rxn00239_c0), EC 2.7.4.8
   ATP + H+ + GMP <=> ADP + GDP  (cytosol)
   Genes: RTA_RS16850 and RTA_RS16065 and RTA_RS11530
   KEGG R00332

19. guanosine-3',5'-bis(diphosphate) 3'-diphosphohydrolase (rxn00242_c0), EC 3.1.7.2
   H2O + Guanosine 3',5'-bis(diphosphate) => PPi + GDP  (cytosol)
   Genes: RTA_RS16860
   KEGG R00336

20. ATP:AMP phosphotransferase (rxn00097_c0), EC 2.7.4.3
   ATP + AMP + H+ <=> 2 ADP  (cytosol)
   Genes: RTA_RS11235
   KEGG R00127

21. AMP phosphoribohydrolase (rxn00131_c0), EC 3.2.2.4
   H2O + AMP <=> ribose-5-phosphate + Adenine  (cytosol)
   Genes: RTA_RS17705
   KEGG R00182

22. 1-(5-Phospho-D-ribosyl)-5-amino-4-imidazolecarboxylate carboxy-lyase (rxn02938_c0), EC 4.1.1.21
   H+ + 5'-Phosphoribosyl-4-carboxy-5-aminoimidazole => CO2 + AIR  (cytosol)
   Genes: (RTA_RS18805 and RTA_RS18810) or RTA_RS18805 or RTA_RS18810
   KEGG R04209

23. 2'-Deoxyguanosine 5'-monophosphate phosphohydrolase (rxn01445_c0), EC 3.1.3.5
   H2O + dGMP => Phosphate + Deoxyguanosine  (cytosol)
   Genes: RTA_RS17935
   KEGG R01968

24. (S)-Ureidoglycolate:NADP+ oxidoreductase (rxn02103_c0), EC 1.1.1.154
   NADP + Ureidoglycolate <=> NADPH + H+ + Oxalurate  (cytosol)
   Genes: RTA_RS06370
   KEGG R02936

25. (S)-Ureidoglycolate:NAD+ oxidoreductase (rxn02102_c0), EC 1.1.1.154, 1.1.1.350
   NAD + Ureidoglycolate <=> NADH + H+ + Oxalurate  (cytosol)
   Genes: RTA_RS06370
   KEGG R02935

26. rxn04457 (rxn04457_c0)
   5-Hydroxy-2-oxo-4-ureido-2,5-dihydro-1H-imidazole-5-carboxylate => CO2 + (R)-Allantoin  (cytosol)
   KEGG R06605

27. 5-phosphoribosylamine:diphosphate phospho-alpha-D-ribosyltransferase (glutamate-amidating) (rxn00790_c0), EC 2.4.2.14
   H2O + L-Glutamine + PRPP => PPi + L-Glutamate + H+ + 5-Phosphoribosylamine  (cytosol)
   Genes: RTA_RS05475
   KEGG R01072

28. 5-Phospho-D-ribosylamine:glycine ligase (ADP-forming) (rxn02895_c0), EC 6.3.4.13
   ATP + Glycine + 5-Phosphoribosylamine => ADP + Phosphate + H+ + GAR  (cytosol)
   Genes: RTA_RS10850
   KEGG R04144

29. ATP:GDP phosphotransferase (rxn00237_c0), EC 2.7.4.6
   ATP + GDP <=> ADP + GTP  (cytosol)
   Genes: RTA_RS09695
   KEGG R00330

30. Adenosine 5'-monophosphate phosphohydrolase (rxn00132_c0), EC 3.1.3.5
   H2O + AMP => Phosphate + Adenosine  (cytosol)
   Genes: RTA_RS17935
   KEGG R00183

31. Adenosine aminohydrolase (rxn01137_c0), EC 3.5.4.4
   H2O + H+ + Adenosine => NH3 + Inosine  (cytosol)
   Genes: RTA_RS16475
   KEGG R01560

32. P1,P4-bis(5'-adenosyl)-tetraphosphate nucleotidebisphosphohydrolase (rxn00095_c0), EC 3.6.1.41
   H2O + AppppA => 2 ADP  (cytosol)
   Genes: RTA_RS05290
   KEGG R00125

33. ATP:(d)GMP phosphotransferase (rxn01509_c0), EC 2.7.4.12, 2.7.4.8
   ATP + H+ + dGMP <=> ADP + dGDP  (cytosol)
   Genes: RTA_RS16850 and RTA_RS16065 and RTA_RS11530
   KEGG R02090

34. ATP:dGDP phosphotransferase (rxn01353_c0), EC 2.7.4.6
   ATP + dGDP <=> ADP + dGTP  (cytosol)
   Genes: RTA_RS09695
   KEGG R01857

35. GMP:diphosphate 5-phospho-alpha-D-ribosyltransferase (rxn00915_c0), EC 2.4.2.22, 2.4.2.7, 2.4.2.8
   PRPP + Guanine => PPi + H+ + GMP  (cytosol)
   Genes: RTA_RS09775
   KEGG R01229

36. 1-(5-Phosphoribosyl)-5-amino-4-carboxyimidazole:L-aspartate ligase (ADP-forming) (rxn03147_c0), EC 6.3.2.6
   ATP + L-Aspartate + 5'-Phosphoribosyl-4-carboxy-5-aminoimidazole => ADP + Phosphate + H+ + SAICAR  (cytosol)
   Genes: RTA_RS18830
   KEGG R04591

37. ATP:IDP phosphotransferase (rxn00515_c0), EC 2.7.4.6
   ATP + IDP <=> ADP + ITP  (cytosol)
   Genes: RTA_RS09695
   KEGG R00722

38. ADPribose ribophosphohydrolase (rxn00775_c0), EC 3.6.1.-, 3.6.1.13, 3.6.1.21
   H2O + ADPribose => AMP + 2 H+ + ribose-5-phosphate  (cytosol)
   Genes: RTA_RS08190 and RTA_RS13445
   KEGG R01054_C00117xC03736

39. 2'-Deoxyadenosine 5'-diphosphate:oxidized-thioredoxin 2'-oxidoreductase (rxn05231_c0), EC 1.17.4.1
   ADP + trdrd => H2O + dADP + trdox  (cytosol)
   Genes: RTA_RS17670 or RTA_RS17665
   KEGG R02017

40. ATP:dAMP phosphotransferase (rxn01127_c0), EC 2.7.4.11, 2.7.4.3
   ATP + H+ + dAMP <=> ADP + dADP  (cytosol)
   Genes: RTA_RS11235
   KEGG R01547

41. ATP:dADP phosphotransferase (rxn00839_c0), EC 2.7.4.6
   ATP + dADP <=> ADP + dATP  (cytosol)
   Genes: RTA_RS09695
   KEGG R01137

42. ATP:sulfate adenylyltransferase (rxn00379_c0), EC 2.7.7.4
   ATP + Sulfate <=> PPi + APS  (cytosol)
   Genes: RTA_RS11595 or RTA_RS11600
   KEGG R00529

43. ATP:GTP 3'-diphosphotransferase (rxn00303_c0), EC 2.7.6.5
   ATP + GTP <=> AMP + 2 H+ + Guanosine 5'-triphosphate,3'-diphosphate  (cytosol)
   Genes: RTA_RS08890 or RTA_RS16860
   KEGG R00429

44. ATP diphosphate-lyase (cyclizing; 3',5'-cyclic-AMP-forming) (rxn00065_c0), EC 4.6.1.1
   ATP => PPi + H+ + cAMP  (cytosol)
   Genes: (RTA_RS02800 and RTA_RS09160 and RTA_RS12855) or (RTA_RS02800 and RTA_RS09160 and RTA_RS12855)
   KEGG R00089

45. Urea amidohydrolase (rxn00101_c0), EC 3.5.1.5
   H2O + 2 H+ + Urea => CO2 + 2 NH3  (cytosol)
   Genes: (RTA_RS16785 and RTA_RS16775 and RTA_RS16790) or (RTA_RS16805 and RTA_RS16715 and RTA_RS16800 and RTA_RS16795)
   KEGG R00131

46. 2'-Deoxyadenosine 5'-monophosphate phosphohydrolase (rxn01507_c0), EC 3.1.3.5
   H2O + dAMP => Phosphate + Deoxyadenosine  (cytosol)
   Genes: RTA_RS17935
   KEGG R02088

47. Deoxyadenosine aminohydrolase (rxn01858_c0), EC 3.5.4.4
   H2O + H+ + Deoxyadenosine => NH3 + Deoxyinosine  (cytosol)
   Genes: RTA_RS16475
   KEGG R02556

48. 2'-Deoxyguanosine 5'-diphosphate:oxidized-thioredoxin 2'-oxidoreductase (rxn05233_c0), EC 1.17.4.1
   GDP + trdrd => H2O + dGDP + trdox  (cytosol)
   Genes: RTA_RS17670 or RTA_RS17665
   KEGG R02019

49. Guanine aminohydrolase (rxn01225_c0), EC 3.5.4.3
   H2O + H+ + Guanine => NH3 + XAN  (cytosol)
   Genes: RTA_RS16460
   KEGG R01676